Fatty Acid Degradation in an organism or community that the file does not name
Subsystem of Pseudomonas_E_sp_S3_bc03_testmultiplegenomes (TheMEMOLab/SalmonMicrobialGenomeAtlas_SMGA), a genome-scale metabolic model of an organism or community that the file does not name. It holds 12 reactions and 26 genes.
The model file names no subsystems; reactions are grouped by the subsystem or pathway that their identifiers have in BiGG, VMH, KEGG or MetaCyc, so a group may be only a fragment of its pathway.

1. Acetyl CoA acetyl CoA C acetyltransferase, EC 2.3.1.9
   2 Acetyl-CoA => CoA + Acetoacetyl-CoA  (cytosol)
   Genes: (Pseudomonas_E_sp._S3_bc03__testmultiplegenomes.RAST.CDS.448 or Pseudomonas_E_sp._S3_bc03__testmultiplegenomes.RAST.CDS.875) or (Pseudomonas_E_sp._S3_bc03__testmultiplegenomes.RAST.CDS.2010 or Pseudomonas_E_sp._S3_bc03__testmultiplegenomes.RAST.CDS.4871 or Pseudomonas_E_sp._S3_bc03__testmultiplegenomes.RAST.CDS.4653 or Pseudomonas_E_sp._S3_bc03__testmultiplegenomes.RAST.CDS.875) or Pseudomonas_E_sp._S3_bc03__testmultiplegenomes.RAST.CDS.2821 or Pseudomonas_E_sp._S3_bc03__testmultiplegenomes.RAST.CDS.5971

2. S 3 Hydroxybutanoyl CoA NAD plus oxidoreductase, EC 1.1.1.211, 1.1.1.35
   NAD+ + (S)-3-Hydroxybutanoyl-CoA <=> H+ + NADH + Acetoacetyl-CoA  (cytosol)
   Genes: (Pseudomonas_E_sp._S3_bc03__testmultiplegenomes.RAST.CDS.874 or Pseudomonas_E_sp._S3_bc03__testmultiplegenomes.RAST.CDS.873 or Pseudomonas_E_sp._S3_bc03__testmultiplegenomes.RAST.CDS.2432 or Pseudomonas_E_sp._S3_bc03__testmultiplegenomes.RAST.CDS.4870) or (Pseudomonas_E_sp._S3_bc03__testmultiplegenomes.RAST.CDS.874 or Pseudomonas_E_sp._S3_bc03__testmultiplegenomes.RAST.CDS.873 or Pseudomonas_E_sp._S3_bc03__testmultiplegenomes.RAST.CDS.2432 or Pseudomonas_E_sp._S3_bc03__testmultiplegenomes.RAST.CDS.4144 or Pseudomonas_E_sp._S3_bc03__testmultiplegenomes.RAST.CDS.4870 or Pseudomonas_E_sp._S3_bc03__testmultiplegenomes.RAST.CDS.250)

3. Palmitoyl CoA oxygen 2 oxidoreductase, EC 1.3.3.6, 1.3.8.9, 1.3.99.-
   H+ + FAD + Palmitoyl-CoA (n-C16:0CoA) <=> FADH2 + Trans-Hexadec-2-enoyl-CoA  (cytosol)
   Genes: Pseudomonas_E_sp._S3_bc03__testmultiplegenomes.RAST.CDS.5970 or (Pseudomonas_E_sp._S3_bc03__testmultiplegenomes.RAST.CDS.2472 or Pseudomonas_E_sp._S3_bc03__testmultiplegenomes.RAST.CDS.1373 or Pseudomonas_E_sp._S3_bc03__testmultiplegenomes.RAST.CDS.4553 or Pseudomonas_E_sp._S3_bc03__testmultiplegenomes.RAST.CDS.5189 or Pseudomonas_E_sp._S3_bc03__testmultiplegenomes.RAST.CDS.2471 or Pseudomonas_E_sp._S3_bc03__testmultiplegenomes.RAST.CDS.798 or Pseudomonas_E_sp._S3_bc03__testmultiplegenomes.RAST.CDS.3585 or Pseudomonas_E_sp._S3_bc03__testmultiplegenomes.RAST.CDS.996 or Pseudomonas_E_sp._S3_bc03__testmultiplegenomes.RAST.CDS.3854)

4. Glutaryl CoA acceptor 2 3 oxidoreductase decarboxylating, EC 1.3.99.7
   H+ + FAD + Glutaryl-CoA mitochondria => CO2 + FADH2 + Crotonoyl-CoA  (cytosol)
   Genes: (Pseudomonas_E_sp._S3_bc03__testmultiplegenomes.RAST.CDS.3854 or Pseudomonas_E_sp._S3_bc03__testmultiplegenomes.RAST.CDS.996 or Pseudomonas_E_sp._S3_bc03__testmultiplegenomes.RAST.CDS.4553 or Pseudomonas_E_sp._S3_bc03__testmultiplegenomes.RAST.CDS.2472 or Pseudomonas_E_sp._S3_bc03__testmultiplegenomes.RAST.CDS.1373 or Pseudomonas_E_sp._S3_bc03__testmultiplegenomes.RAST.CDS.798 or Pseudomonas_E_sp._S3_bc03__testmultiplegenomes.RAST.CDS.3585 or Pseudomonas_E_sp._S3_bc03__testmultiplegenomes.RAST.CDS.5189 or Pseudomonas_E_sp._S3_bc03__testmultiplegenomes.RAST.CDS.2471) or Pseudomonas_E_sp._S3_bc03__testmultiplegenomes.RAST.CDS.2580

5. Butanoyl CoA oxygen 2 oxidoreductase, EC 1.3.3.6, 1.3.8.1, 1.3.99.-
   FADH2 + Crotonoyl-CoA => H+ + FAD + Butanoyl-CoA  (cytosol)
   Genes: Pseudomonas_E_sp._S3_bc03__testmultiplegenomes.RAST.CDS.5970 or (Pseudomonas_E_sp._S3_bc03__testmultiplegenomes.RAST.CDS.3854 or Pseudomonas_E_sp._S3_bc03__testmultiplegenomes.RAST.CDS.996 or Pseudomonas_E_sp._S3_bc03__testmultiplegenomes.RAST.CDS.4553 or Pseudomonas_E_sp._S3_bc03__testmultiplegenomes.RAST.CDS.1373 or Pseudomonas_E_sp._S3_bc03__testmultiplegenomes.RAST.CDS.2472 or Pseudomonas_E_sp._S3_bc03__testmultiplegenomes.RAST.CDS.3585 or Pseudomonas_E_sp._S3_bc03__testmultiplegenomes.RAST.CDS.798 or Pseudomonas_E_sp._S3_bc03__testmultiplegenomes.RAST.CDS.5189 or Pseudomonas_E_sp._S3_bc03__testmultiplegenomes.RAST.CDS.2471) or Pseudomonas_E_sp._S3_bc03__testmultiplegenomes.RAST.CDS.3359

6. S 3 Hydroxybutanoyl CoA hydro lyase, EC 4.2.1.-, 4.2.1.17, 4.2.1.55
   (S)-3-Hydroxybutanoyl-CoA => H2O + Crotonoyl-CoA  (cytosol)
   Genes: (Pseudomonas_E_sp._S3_bc03__testmultiplegenomes.RAST.CDS.874 or Pseudomonas_E_sp._S3_bc03__testmultiplegenomes.RAST.CDS.873 or Pseudomonas_E_sp._S3_bc03__testmultiplegenomes.RAST.CDS.4144 or Pseudomonas_E_sp._S3_bc03__testmultiplegenomes.RAST.CDS.2432 or Pseudomonas_E_sp._S3_bc03__testmultiplegenomes.RAST.CDS.250 or Pseudomonas_E_sp._S3_bc03__testmultiplegenomes.RAST.CDS.4870) or Pseudomonas_E_sp._S3_bc03__testmultiplegenomes.RAST.CDS.5969

7. S 3 Hydroxybutanoyl CoA 3 epimerase, EC 5.1.2.3
   (S)-3-Hydroxybutanoyl-CoA <=> 3hbcoa_R  (cytosol)
   Genes: Pseudomonas_E_sp._S3_bc03__testmultiplegenomes.RAST.CDS.874 or Pseudomonas_E_sp._S3_bc03__testmultiplegenomes.RAST.CDS.873 or Pseudomonas_E_sp._S3_bc03__testmultiplegenomes.RAST.CDS.2432 or Pseudomonas_E_sp._S3_bc03__testmultiplegenomes.RAST.CDS.4870

8. Octanoyl CoA oxygen 2 oxidoreductase, EC 1.3.3.6, 1.3.99.-, 1.3.99.13
   H+ + FAD + Octanoyl-CoA (n-C8:0CoA) <=> FADH2 + Trans-Oct-2-enoyl-CoA  (cytosol)
   Genes: Pseudomonas_E_sp._S3_bc03__testmultiplegenomes.RAST.CDS.5970 or (Pseudomonas_E_sp._S3_bc03__testmultiplegenomes.RAST.CDS.996 or Pseudomonas_E_sp._S3_bc03__testmultiplegenomes.RAST.CDS.3854 or Pseudomonas_E_sp._S3_bc03__testmultiplegenomes.RAST.CDS.4553 or Pseudomonas_E_sp._S3_bc03__testmultiplegenomes.RAST.CDS.1373 or Pseudomonas_E_sp._S3_bc03__testmultiplegenomes.RAST.CDS.2472 or Pseudomonas_E_sp._S3_bc03__testmultiplegenomes.RAST.CDS.5189 or Pseudomonas_E_sp._S3_bc03__testmultiplegenomes.RAST.CDS.2471 or Pseudomonas_E_sp._S3_bc03__testmultiplegenomes.RAST.CDS.3585 or Pseudomonas_E_sp._S3_bc03__testmultiplegenomes.RAST.CDS.798)

9. Lauroyl CoA acceptor 2 3 oxidoreductase, EC 1.3.3.6, 1.3.99.-, 1.3.99.13
   H+ + FAD + Dodecanoyl-CoA (n-C12:0CoA) <=> FADH2 + Trans-Dodec-2-enoyl-CoA  (cytosol)
   Genes: Pseudomonas_E_sp._S3_bc03__testmultiplegenomes.RAST.CDS.5970 or (Pseudomonas_E_sp._S3_bc03__testmultiplegenomes.RAST.CDS.3854 or Pseudomonas_E_sp._S3_bc03__testmultiplegenomes.RAST.CDS.996 or Pseudomonas_E_sp._S3_bc03__testmultiplegenomes.RAST.CDS.3585 or Pseudomonas_E_sp._S3_bc03__testmultiplegenomes.RAST.CDS.798 or Pseudomonas_E_sp._S3_bc03__testmultiplegenomes.RAST.CDS.2471 or Pseudomonas_E_sp._S3_bc03__testmultiplegenomes.RAST.CDS.5189 or Pseudomonas_E_sp._S3_bc03__testmultiplegenomes.RAST.CDS.4553 or Pseudomonas_E_sp._S3_bc03__testmultiplegenomes.RAST.CDS.2472 or Pseudomonas_E_sp._S3_bc03__testmultiplegenomes.RAST.CDS.1373)

10. Tetradecanoyl CoA acceptor 2 3 oxidoreductase, EC 1.3.3.6, 1.3.99.-, 1.3.99.13
   H+ + FAD + Tetradecanoyl-CoA (n-C14:0CoA) <=> FADH2 + Trans-Tetradec-2-enoyl-CoA  (cytosol)
   Genes: Pseudomonas_E_sp._S3_bc03__testmultiplegenomes.RAST.CDS.3585 or Pseudomonas_E_sp._S3_bc03__testmultiplegenomes.RAST.CDS.798 or Pseudomonas_E_sp._S3_bc03__testmultiplegenomes.RAST.CDS.5189 or Pseudomonas_E_sp._S3_bc03__testmultiplegenomes.RAST.CDS.2471 or Pseudomonas_E_sp._S3_bc03__testmultiplegenomes.RAST.CDS.4553 or Pseudomonas_E_sp._S3_bc03__testmultiplegenomes.RAST.CDS.2472 or Pseudomonas_E_sp._S3_bc03__testmultiplegenomes.RAST.CDS.1373 or Pseudomonas_E_sp._S3_bc03__testmultiplegenomes.RAST.CDS.3854 or Pseudomonas_E_sp._S3_bc03__testmultiplegenomes.RAST.CDS.996

11. Hexanoyl CoA acceptor 2 3 oxidoreductase, EC 1.3.3.6, 1.3.8.1, 1.3.99.-
   H+ + FAD + Hexanoyl-CoA (n-C6:0CoA) <=> FADH2 + Trans-Hex-2-enoyl-CoA  (cytosol)
   Genes: Pseudomonas_E_sp._S3_bc03__testmultiplegenomes.RAST.CDS.5970 or (Pseudomonas_E_sp._S3_bc03__testmultiplegenomes.RAST.CDS.4553 or Pseudomonas_E_sp._S3_bc03__testmultiplegenomes.RAST.CDS.1373 or Pseudomonas_E_sp._S3_bc03__testmultiplegenomes.RAST.CDS.2472 or Pseudomonas_E_sp._S3_bc03__testmultiplegenomes.RAST.CDS.798 or Pseudomonas_E_sp._S3_bc03__testmultiplegenomes.RAST.CDS.3585 or Pseudomonas_E_sp._S3_bc03__testmultiplegenomes.RAST.CDS.2471 or Pseudomonas_E_sp._S3_bc03__testmultiplegenomes.RAST.CDS.5189 or Pseudomonas_E_sp._S3_bc03__testmultiplegenomes.RAST.CDS.3854 or Pseudomonas_E_sp._S3_bc03__testmultiplegenomes.RAST.CDS.996) or Pseudomonas_E_sp._S3_bc03__testmultiplegenomes.RAST.CDS.3359

12. Decanoyl CoA acceptor 2 3 oxidoreductase, EC 1.3.3.6, 1.3.99.-, 1.3.99.13
   H+ + FAD + Decanoyl-CoA (n-C10:0CoA) <=> FADH2 + Trans-Dec-2-enoyl-CoA  (cytosol)
   Genes: Pseudomonas_E_sp._S3_bc03__testmultiplegenomes.RAST.CDS.5970 or (Pseudomonas_E_sp._S3_bc03__testmultiplegenomes.RAST.CDS.3854 or Pseudomonas_E_sp._S3_bc03__testmultiplegenomes.RAST.CDS.996 or Pseudomonas_E_sp._S3_bc03__testmultiplegenomes.RAST.CDS.3585 or Pseudomonas_E_sp._S3_bc03__testmultiplegenomes.RAST.CDS.798 or Pseudomonas_E_sp._S3_bc03__testmultiplegenomes.RAST.CDS.2471 or Pseudomonas_E_sp._S3_bc03__testmultiplegenomes.RAST.CDS.5189 or Pseudomonas_E_sp._S3_bc03__testmultiplegenomes.RAST.CDS.4553 or Pseudomonas_E_sp._S3_bc03__testmultiplegenomes.RAST.CDS.1373 or Pseudomonas_E_sp._S3_bc03__testmultiplegenomes.RAST.CDS.2472)